One subsystem of KBase model GCF_001187785.1, a genome-scale metabolic model of Wenzhouxiangella marina: 3 reactions and 3 genes.
The model file names no subsystems; reactions are grouped by the subsystem or pathway that their identifiers have in BiGG, VMH, KEGG or MetaCyc, so a group may be only a fragment of its pathway.

1. (R)-3-Hydroxybutanoate:NAD+ oxidoreductase, EC 1.1.1.30
   NAD + (R)-3-Hydroxybutanoate <=> NADH + H+ + Acetoacetate  (cytosol)
   Genes: WM2015_RS11770

2. (S)-3-hydroxy-3-methylglutaryl-CoA acetoacetate-lyase (acetyl-CoA-forming), EC 4.1.3.4
   HMG-CoA <=> Acetyl-CoA + Acetoacetate  (cytosol)
   Genes: WM2015_RS11165

3. acetyl-CoA:acetoacetyl-CoA C-acetyltransferase (thioester-hydrolysing, carboxymethyl-forming), EC 2.3.3.10, 4.1.3.5
   H2O + Acetyl-CoA + Acetoacetyl-CoA => CoA + H+ + HMG-CoA  (cytosol)
   Genes: WM2015_RS13460

Subsystem: Synthesis and degradation of ketone bodies